Metabolic pathways - Francisella tularensis subsp. tularensis WY96-3418 (part 4 of 5)
KEGG pathway ftw01100
Organism: Francisella tularensis subsp. tularensis WY96-3418 (Prokaryotes > Bacteria > other Gammaproteobacteria > Francisella)
Derived from the reference map by orthology, which does not show that the pathway is active here.

## Further reactions
L-Leucine <=> 4-Methyl-2-oxopentanoate. L-Leucine + 2-Oxoglutarate <=> 4-Methyl-2-oxopentanoate + L-Glutamate (R01090, EC 2.6.1.42). Catalysed by branched-chain amino acid aminotransferase: ilvE.
Oxaloacetate <=> L-Aspartate. L-Aspartate + 2-Oxoglutarate <=> Oxaloacetate + L-Glutamate (R00355, EC 2.6.1.1). Catalysed by aspartate aminotransferase: FTW_1208, FTW_1295.
Anthraniloyl-CoA <=> 2-Methylquinolin-4-ol. Anthraniloyl-CoA + 2 Malonyl-CoA <=> 2-Methylquinolin-4-ol + 3 CO2 + 3 CoA (R12049, EC 2.3.1.-). Catalysed by acyl carrier protein: acpP (FTW_0515).
Indoleglycerol phosphate <=> Indole. Indoleglycerol phosphate <=> Indole + D-Glyceraldehyde 3-phosphate (R02340, EC 4.2.1.20). Catalysed by tryptophan synthase alpha chain: trpA; tryptophan synthase beta chain: trpB.
2-Oxo-3-hydroxy-4-phosphobutanoate <=> O-Phospho-4-hydroxy-L-threonine. O-Phospho-4-hydroxy-L-threonine + 2-Oxoglutarate <=> 2-Oxo-3-hydroxy-4-phosphobutanoate + L-Glutamate (R05085, EC 2.6.1.52). Catalysed by phosphoserine aminotransferase: serC.
L-Lysine <=> Cadaverine. L-Lysine <=> Cadaverine + CO2 (R00462, EC 4.1.1.18). Catalysed by lysine decarboxylase: cadA (FTW_1667).
Adenosine <=> Inosine. Adenosine + H2O <=> Inosine + Ammonia (R01560, EC 3.5.4.4). Catalysed by purine-nucleoside/S-methyl-5'-thioadenosine phosphorylase / adenosine deaminase: FTW_1120.
Inosine <=> Hypoxanthine. Inosine + Orthophosphate <=> Hypoxanthine + alpha-D-Ribose 1-phosphate (R01863, EC 2.4.2.1). Catalysed by purine-nucleoside phosphorylase: deoD; purine-nucleoside/S-methyl-5'-thioadenosine phosphorylase / adenosine deaminase: FTW_1120.
Thiamin monophosphate <=> Thiamine. Thiamin monophosphate + H2O <=> Thiamine + Orthophosphate (R02135, EC 3.1.3.100). Catalysed by ribosome biogenesis GTPase / thiamine phosphate phosphatase: rsgA (FTW_1587).
Thiamine <=> Thiamin diphosphate. ATP + Thiamine <=> AMP + Thiamin diphosphate (R00619, EC 2.7.6.2). Catalysed by thiamine pyrophosphokinase: FTW_1482.
UDP-N-acetyl-alpha-D-glucosamine <=> UDP-2-acetamido-4-dehydro-2,6-dideoxyglucose. UDP-N-acetyl-alpha-D-glucosamine <=> UDP-2-acetamido-4-dehydro-2,6-dideoxyglucose + H2O (R10266, EC 4.2.1.135). Catalysed by UDP-N-acetylglucosamine 4,6-dehydratase: wbtA (FTW_0411).
S-Adenosyl-L-homocysteine <=> S-Ribosyl-L-homocysteine. S-Adenosyl-L-homocysteine + H2O <=> S-Ribosyl-L-homocysteine + Adenine (R00194, EC 3.2.2.9). Catalysed by adenosylhomocysteine/aminodeoxyfutalosine nucleosidase: mtnN.
Ammonia <=> L-Glutamine. ATP + L-Glutamate + Ammonia <=> ADP + Orthophosphate + L-Glutamine (R00253, EC 6.3.1.2). Catalysed by glutamine synthetase: FTW_1895.
(2R)-3-Sulfolactate <=> 3-Sulfopyruvate. (2R)-3-Sulfolactate + NAD+ <=> 3-Sulfopyruvate + NADH + H+ (R07136, EC 1.1.1.37). Catalysed by malate dehydrogenase: mdh.
Sedoheptulose 7-phosphate <=> D-glycero-beta-D-manno-Heptose 7-phosphate (R05645, EC 5.3.1.28). Catalysed by D-sedoheptulose 7-phosphate isomerase: gmhA (FTW_1936).
L-Tyrosine <=> 3-(4-Hydroxyphenyl)pyruvate. L-Tyrosine + 2-Oxoglutarate <=> 3-(4-Hydroxyphenyl)pyruvate + L-Glutamate (R00734, EC 2.6.1.1). Catalysed by aspartate aminotransferase: FTW_1208, FTW_1295.
6-Amino-6-deoxyfutalosine <=> Dehypoxanthine futalosine. 6-Amino-6-deoxyfutalosine + H2O <=> Dehypoxanthine futalosine + Adenine (R10668, EC 3.2.2.30). Catalysed by adenosylhomocysteine/aminodeoxyfutalosine nucleosidase: mtnN.
L-Serine <=> Pyruvate. L-Serine <=> Pyruvate + Ammonia (R00220, EC 4.3.1.17). Catalysed by L-serine dehydratase: sdaA (FTW_1434).
8-Amino-7-(carboxyamino)nonanoate <=> Dethiobiotin. 8-Amino-7-(carboxyamino)nonanoate + ATP <=> Dethiobiotin + ADP + Orthophosphate (R12934, EC 6.3.3.3). Catalysed by dethiobiotin synthetase: FTW_2081.
1D-myo-Inositol 3-phosphate <=> myo-Inositol. 1D-myo-Inositol 3-phosphate + H2O <=> myo-Inositol + Orthophosphate (R01187, EC 3.1.3.25). Catalysed by myo-inositol-1(or 4)-monophosphatase: FTW_0507.
(S)-1-Pyrroline-5-carboxylate <=> L-Proline. L-Proline + NADP+ <=> (S)-1-Pyrroline-5-carboxylate + NADPH + H+ (R01251, EC 1.5.1.2). Catalysed by pyrroline-5-carboxylate reductase: proC (FTW_0368).
Sulfate <=> Adenylyl sulfate. ATP + Sulfate <=> Diphosphate + Adenylyl sulfate (R00529, EC 2.7.7.4). Catalysed by sulfate adenylyltransferase subunit 1: cysN (FTW_0959).
Adenylyl sulfate <=> 3'-Phosphoadenylyl sulfate. ATP + Adenylyl sulfate <=> ADP + 3'-Phosphoadenylyl sulfate (R00509, EC 2.7.1.25). Catalysed by adenylylsulfate kinase: cysC (FTW_0958).
UDP-alpha-D-galactose <=> UDP-glucose. UDP-glucose <=> UDP-alpha-D-galactose (R00291, EC 5.1.3.2). Catalysed by UDP-glucose 4-epimerase: galE (FTW_0588).
1-Acyl-sn-glycerol 3-phosphate <=> Phosphatidate. Phosphatidate + CoA <=> 1-Acyl-sn-glycerol 3-phosphate + Acyl-CoA (R02241, EC 2.3.1.51). Catalysed by 1-acyl-sn-glycerol-3-phosphate acyltransferase: FTW_0024, FTW_0025.
(S)-1-Pyrroline-5-carboxylate <=> L-Proline. L-Proline + NAD+ <=> (S)-1-Pyrroline-5-carboxylate + NADH + H+ (R01248, EC 1.5.1.2). Catalysed by pyrroline-5-carboxylate reductase: proC.
Sedoheptulose 7-phosphate <=> D-glycero-alpha-D-manno-Heptose 7-phosphate (R09769, EC 5.3.1.28). Catalysed by D-sedoheptulose 7-phosphate isomerase: gmhA.
1,6-Anhydro-N-acetyl-beta-muramate <=> N-Acetylmuramic acid 6-phosphate. ATP + 1,6-Anhydro-N-acetyl-beta-muramate + H2O <=> ADP + N-Acetylmuramic acid 6-phosphate (R12755, EC 2.7.1.170). Catalysed by anhydro-N-acetylmuramic acid kinase: FTW_0533.
L-Glutamate <=> 4-Aminobutanoate. L-Glutamate <=> 4-Aminobutanoate + CO2 (R00261, EC 4.1.1.15). Catalysed by glutamate decarboxylase: FTW_0076.
3-Methyl-2-oxobutanoic acid + Acetyl-CoA <=> alpha-Isopropylmalate. alpha-Isopropylmalate + CoA <=> Acetyl-CoA + 3-Methyl-2-oxobutanoic acid + H2O (R01213, EC 2.3.3.13). Catalysed by 2-isopropylmalate synthase: FTW_1869.
L-Arogenate <=> L-Phenylalanine. L-Arogenate <=> L-Phenylalanine + H2O + CO2 (R00691, EC 4.2.1.51, 4.2.1.91). Catalysed by cyclohexadienyl dehydratase: pheC; prephenate dehydratase: pheA.
Hexadecanoic acid <=> Palmitoyl-CoA. ATP + Hexadecanoic acid + CoA <=> AMP + Palmitoyl-CoA + Diphosphate (R01280, EC 6.2.1.3). Catalysed by long-chain-fatty-acid---CoA ligase: FTW_0403, FTW_0690.
Ubiquinone + NADH + H+ => Ubiquinol + NAD+. Ubiquinone + NADH + H+ + 4 H+ <=> Ubiquinol + NAD+ + 4 H+ (R11945, EC 7.1.1.2). Catalysed by NADH-quinone oxidoreductase subunit A: nuoA (FTW_0106); NADH-quinone oxidoreductase subunit B: nuoB (FTW_0107); NADH-quinone oxidoreductase subunit C: nuoC (FTW_0108); NADH-quinone oxidoreductase subunit D: nuoD (FTW_0109); NADH-quinone oxidoreductase subunit E: nuoE (FTW_0110); NADH-quinone oxidoreductase subunit F: nuoF (FTW_0111); NADH-quinone oxidoreductase subunit G: nuoG (FTW_0112); NADH-quinone oxidoreductase subunit H: nuoH (FTW_0113); NADH-quinone oxidoreductase subunit I: nuoI (FTW_0114); NADH-quinone oxidoreductase subunit J: nuoJ (FTW_0115); NADH-quinone oxidoreductase subunit K: nuoK (FTW_0116); NADH-quinone oxidoreductase subunit L: nuoL (FTW_0117); NADH-quinone oxidoreductase subunit M: nuoM (FTW_0118); NADH-quinone oxidoreductase subunit N: nuoN (FTW_0119).
D-Ribose 5-phosphate <=> 5-Phospho-alpha-D-ribose 1-diphosphate. ATP + D-Ribose 5-phosphate <=> AMP + 5-Phospho-alpha-D-ribose 1-diphosphate (R01049, EC 2.7.6.1). Catalysed by ribose-phosphate pyrophosphokinase: prsA (FTW_1054).
D-Ribose 5-phosphate + D-Glyceraldehyde 3-phosphate + L-Glutamine <=> Pyridoxal phosphate. D-Ribose 5-phosphate + D-Glyceraldehyde 3-phosphate + L-Glutamine <=> Pyridoxal phosphate + L-Glutamate + 3 H2O + Orthophosphate (R10089, EC 4.3.3.6). Catalysed by pyridoxal 5'-phosphate synthase pdxS subunit: FTW_1554; pyridoxal 5'-phosphate synthase pdxT subunit: FTW_1553.
2-Oxoadipate <=> Glutaryl-CoA. 2-Oxoadipate + CoA + NAD+ <=> Glutaryl-CoA + CO2 + NADH + H+ (R01933, EC 1.2.1.-). Catalysed by dihydrolipoyl dehydrogenase: lpdA; 2-oxoglutarate dehydrogenase E2 component (dihydrolipoamide succinyltransferase): sucB.
Malonyl-[acyl-carrier protein] + Hexadecanoyl-[acp] <=> 3-Oxostearoyl-[acp]. Hexadecanoyl-[acp] + Malonyl-[acyl-carrier protein] <=> 3-Oxostearoyl-[acp] + Acyl-carrier protein + CO2 (R07762, EC 2.3.1.179). Catalysed by 3-oxoacyl-[acyl-carrier-protein] synthase II: fabF.
3-Oxostearoyl-[acp] <=> (3R)-3-Hydroxyoctadecanoyl-[acyl-carrier protein]. 3-Oxostearoyl-[acp] + NADPH + H+ <=> (3R)-3-Hydroxyoctadecanoyl-[acyl-carrier protein] + NADP+ (R07763, EC 1.1.1.100). Catalysed by 3-oxoacyl-[acyl-carrier protein] reductase: fabG.
(3R)-3-Hydroxyoctadecanoyl-[acyl-carrier protein] <=> (2E)-Octadecenoyl-[acp]. (3R)-3-Hydroxyoctadecanoyl-[acyl-carrier protein] <=> (2E)-Octadecenoyl-[acp] + H2O (R07764, EC 2.3.1.-, 4.2.1.-). Catalysed by 3-hydroxyacyl-[acyl-carrier-protein] dehydratase: fabZ.
(2E)-Octadecenoyl-[acp] <=> Octadecanoyl-[acyl-carrier protein]. (2E)-Octadecenoyl-[acp] + NADH + H+ <=> Octadecanoyl-[acyl-carrier protein] + NAD+ (R07765, EC 1.3.1.9). Catalysed by enoyl-[acyl-carrier protein] reductase I: fabI.
Octanoic acid <=> [Lipoyl-carrier protein E2]-N6-octanoyl-L-lysine. ATP + Octanoic acid + Lipoyl-carrier protein E2 <=> [Lipoyl-carrier protein E2]-N6-octanoyl-L-lysine + AMP + Diphosphate (R12429, EC 6.3.1.20). Catalysed by lipoate---protein ligase: FTW_1036.
CoA <=> Acyl-carrier protein. CoA + Apo-[acyl-carrier protein] <=> Adenosine 3',5'-bisphosphate + Acyl-carrier protein (R01625, EC 2.7.8.-). Catalysed by 4'-phosphopantetheinyl transferase: FTW_0075.
Propanoyl-CoA <=> Propanoyl phosphate. Propanoyl-CoA + Orthophosphate <=> Propanoyl phosphate + CoA (R00921, EC 2.3.1.8). Catalysed by phosphate acetyltransferase: pta.
Propanoyl-CoA <=> 2-Methylacetoacetyl-CoA. Propanoyl-CoA + Acetyl-CoA <=> CoA + 2-Methylacetoacetyl-CoA (R00927, EC 2.3.1.16). Catalysed by acetyl-CoA acyltransferase: FTW_0400.
L-Glutamate <=> L-Glutamine. L-Glutamine + H2O <=> L-Glutamate + Ammonia (R00256, EC 3.5.1.2, 6.3.5.5). Catalysed by glutaminase: FTW_1896; carbamoyl-phosphate synthase large subunit: carB; carbamoyl-phosphate synthase small subunit: carA.
2-Oxoglutaramate <=> 2-Oxoglutarate. 2-Oxoglutaramate + H2O <=> 2-Oxoglutarate + Ammonia (R00269, EC 3.5.1.3). Catalysed by omega-amidase: FTW_0467.
L-Glutamate <=> D-Glutamate (R00260, EC 5.1.1.3). Catalysed by glutamate racemase: murI (FTW_1244).
L-Glutamate <=> (S)-1-Pyrroline-5-carboxylate. (S)-1-Pyrroline-5-carboxylate + NAD+ + 2 H2O <=> L-Glutamate + NADH + H+ (R00707, EC 1.2.1.88). Catalysed by RHH-type transcriptional regulator, proline utilization regulon repressor / proline dehydrogenase / delta 1-pyrroline-5-carboxylate dehydrogenase: putA.
(4R)-4-Hydroxy-2-oxoglutarate <=> L-erythro-4-Hydroxyglutamate. L-erythro-4-Hydroxyglutamate + 2-Oxoglutarate <=> (4R)-4-Hydroxy-2-oxoglutarate + L-Glutamate (R05052, EC 2.6.1.1). Catalysed by aspartate aminotransferase: FTW_1208, FTW_1295.
L-erythro-4-Hydroxyglutamate <=> L-1-Pyrroline-3-hydroxy-5-carboxylate. L-1-Pyrroline-3-hydroxy-5-carboxylate + NAD+ + 2 H2O <=> L-erythro-4-Hydroxyglutamate + NADH + H+ (R04444, EC 1.2.1.88). Catalysed by RHH-type transcriptional regulator, proline utilization regulon repressor / proline dehydrogenase / delta 1-pyrroline-5-carboxylate dehydrogenase: putA.
L-erythro-4-Hydroxyglutamate <=> L-1-Pyrroline-3-hydroxy-5-carboxylate. L-1-Pyrroline-3-hydroxy-5-carboxylate + NADP+ + 2 H2O <=> L-erythro-4-Hydroxyglutamate + NADPH + H+ (R04445, EC 1.2.1.88). Catalysed by RHH-type transcriptional regulator, proline utilization regulon repressor / proline dehydrogenase / delta 1-pyrroline-5-carboxylate dehydrogenase: putA.
L-erythro-4-Hydroxyglutamate <=> L-4-Hydroxyglutamate semialdehyde. L-erythro-4-Hydroxyglutamate + NADH + H+ <=> L-4-Hydroxyglutamate semialdehyde + NAD+ + H2O (R05051, EC 1.2.1.88). Catalysed by RHH-type transcriptional regulator, proline utilization regulon repressor / proline dehydrogenase / delta 1-pyrroline-5-carboxylate dehydrogenase: putA.
Pyridoxine <=> Pyridoxine phosphate. ATP + Pyridoxine <=> ADP + Pyridoxine phosphate (R01909, EC 2.7.1.35). Catalysed by pyridoxine kinase: pdxY (FTW_1798).
Glycine <=> L-2-Amino-3-oxobutanoic acid. Acetyl-CoA + Glycine <=> CoA + L-2-Amino-3-oxobutanoic acid (R00371, EC 2.3.1.29). Catalysed by glycine C-acetyltransferase: kbl (FTW_1527).
L-Threonine <=> L-2-Amino-3-oxobutanoic acid. L-Threonine + NAD+ <=> L-2-Amino-3-oxobutanoic acid + NADH + H+ (R01465, EC 1.1.1.103). Catalysed by threonine 3-dehydrogenase: tdh (FTW_1528).
Pyruvate <=> (S)-Lactate. (S)-Lactate + 2 Ferricytochrome c <=> Pyruvate + 2 Ferrocytochrome c + 2 H+ (R00196, EC 1.1.2.3). Catalysed by L-lactate dehydrogenase (cytochrome): FTW_1032, lldD (FTW_1782).
Pyruvate <=> Acetyl-CoA. Pyruvate + CoA + NAD+ <=> Acetyl-CoA + CO2 + NADH + H+ (R00209, EC 1.2.1.104). Catalysed by pyruvate dehydrogenase E1 component: aceE (FTW_0808); dihydrolipoyl dehydrogenase: lpdA; pyruvate dehydrogenase E2 component (dihydrolipoyllysine-residue acetyltransferase): aceF (FTW_0809).
L-Cysteate <=> 3-Sulfopyruvate. L-Cysteate + 2-Oxoglutarate <=> 3-Sulfopyruvate + L-Glutamate (R02433, EC 2.6.1.1). Catalysed by aspartate aminotransferase: FTW_1208, FTW_1295.
D-Alanine <=> D-Alanyl-D-alanine. ATP + 2 D-Alanine <=> ADP + Orthophosphate + D-Alanyl-D-alanine (R01150, EC 6.3.2.4). Catalysed by D-alanine-D-alanine ligase: FTW_1906.
Pyruvate <=> Mercaptopyruvate. Mercaptopyruvate + Thioredoxin <=> Hydrogen sulfide + Pyruvate + Thioredoxin disulfide (R03105, EC 2.8.1.2). Catalysed by thiosulfate/3-mercaptopyruvate sulfurtransferase: FTW_1986.
3-Sulfinylpyruvate <=> 3-Sulfino-L-alanine. 3-Sulfino-L-alanine + 2-Oxoglutarate <=> 3-Sulfinylpyruvate + L-Glutamate (R02619, EC 2.6.1.1). Catalysed by aspartate aminotransferase: FTW_1208, FTW_1295.
3-Sulfino-L-alanine <=> Sulfur dioxide. 3-Sulfino-L-alanine <=> L-Alanine + Sulfur dioxide (R00863, EC 4.1.1.12). Catalysed by aspartate 4-decarboxylase: FTW_1358.
L-Cysteine + [Enzyme]-cysteine <=> [Enzyme]-S-sulfanylcysteine. [Enzyme]-cysteine + L-Cysteine <=> [Enzyme]-S-sulfanylcysteine + L-Alanine (R07460, EC 2.8.1.7). Catalysed by cysteine desulfurase: FTW_0720.
3-Sulfino-L-alanine <=> Hypotaurine. 3-Sulfino-L-alanine <=> Hypotaurine + CO2 (R02466, EC 4.1.1.15). Catalysed by glutamate decarboxylase: FTW_0076.
Taurine <=> L-Cysteate. L-Cysteate <=> Taurine + CO2 (R01682, EC 4.1.1.15). Catalysed by glutamate decarboxylase: FTW_0076.
Mercaptopyruvate <=> L-Cysteine. L-Cysteine + 2-Oxoglutarate <=> Mercaptopyruvate + Glutamate (R00896, EC 2.6.1.1). Catalysed by aspartate aminotransferase: FTW_1208, FTW_1295.
Phosphoenolpyruvate <=> Pyruvate. Nucleoside triphosphate + Pyruvate <=> NDP + Phosphoenolpyruvate (R02320, EC 2.7.1.40). Catalysed by pyruvate kinase: pyk.
Oxaloacetate <=> L-Aspartate. L-Aspartate + H2O + Oxygen <=> Oxaloacetate + Ammonia + Hydrogen peroxide (R00357, EC 1.4.3.16). Catalysed by L-aspartate oxidase: nadB.
2-Oxoglutarate <=> Succinyl-CoA. 2-Oxoglutarate + CoA + NAD+ <=> Succinyl-CoA + CO2 + NADH + H+ (R08549, EC 1.2.1.105). Catalysed by 2-oxoglutarate dehydrogenase E1 component: sucA1; dihydrolipoyl dehydrogenase: lpdA; 2-oxoglutarate dehydrogenase E2 component (dihydrolipoamide succinyltransferase): sucB.
D-Glutamate <=> D-Glutamine. D-Glutamine + H2O <=> D-Glutamate + Ammonia (R01579, EC 3.5.1.2). Catalysed by glutaminase: FTW_1896.
(S)-3-Hydroxyisobutyrate <=> (S)-Methylmalonate semialdehyde. (S)-3-Hydroxyisobutyrate + NAD+ <=> (S)-Methylmalonate semialdehyde + NADH + H+ (R05066, EC 1.1.1.31). Catalysed by 3-hydroxyisobutyrate dehydrogenase: FTW_1953.
L-Phenylalanine <=> 2-Phenylacetamide. L-Phenylalanine + Oxygen <=> 2-Phenylacetamide + CO2 (R00698, EC 1.11.1.21). Catalysed by catalase-peroxidase: katG (FTW_1518).
4-Coumaryl alcohol <=> p-Hydroxyphenyl lignin (R04007, EC 1.11.1.21). Catalysed by catalase-peroxidase: katG.
Coniferyl alcohol <=> Guaiacyl lignin (R02596, EC 1.11.1.21). Catalysed by catalase-peroxidase: katG.
Sinapyl alcohol <=> Syringyl lignin (R03919, EC 1.11.1.21). Catalysed by catalase-peroxidase: katG.
Itaconate <=> Itaconyl-CoA. ATP + Itaconate + CoA <=> ADP + Orthophosphate + Itaconyl-CoA (R02404, EC 6.2.1.5). Catalysed by succinyl-CoA synthetase alpha subunit: sucA2; succinyl-CoA synthetase beta subunit: sucC.
GTP <=> Guanosine 3'-diphosphate 5'-triphosphate. ATP + GTP <=> AMP + Guanosine 3'-diphosphate 5'-triphosphate (R00429, EC 2.7.6.5). Catalysed by GTP pyrophosphokinase: FTW_0783; GTP diphosphokinase / guanosine-3',5'-bis(diphosphate) 3'-diphosphatase: FTW_0605.
Guanosine 3'-diphosphate 5'-triphosphate <=> Guanosine 3',5'-bis(diphosphate). Guanosine 3'-diphosphate 5'-triphosphate + H2O <=> Guanosine 3',5'-bis(diphosphate) + Orthophosphate (R03409, EC 3.6.1.11, 3.6.1.40). Catalysed by exopolyphosphatase / guanosine-5'-triphosphate,3'-diphosphate pyrophosphatase: FTW_0449.
Guanosine 3',5'-bis(diphosphate) <=> GDP. Guanosine 3',5'-bis(diphosphate) + H2O <=> GDP + Diphosphate (R00336, EC 3.1.7.2). Catalysed by GTP diphosphokinase / guanosine-3',5'-bis(diphosphate) 3'-diphosphatase: FTW_0605.
GDP <=> GTP. GTP + Pyruvate <=> GDP + Phosphoenolpyruvate (R00430, EC 2.7.1.40). Catalysed by pyruvate kinase: pyk.
Guanine <=> GMP. GMP + Diphosphate <=> Guanine + 5-Phospho-alpha-D-ribose 1-diphosphate (R01229, EC 2.4.2.8). Catalysed by hypoxanthine phosphoribosyltransferase: hpt (FTW_1883).
Xanthine <=> Xanthosine 5'-phosphate. Xanthosine 5'-phosphate + Diphosphate <=> Xanthine + 5-Phospho-alpha-D-ribose 1-diphosphate (R02142, EC 2.4.2.8). Catalysed by hypoxanthine phosphoribosyltransferase: hpt.
Xanthosine <=> Xanthine. Xanthosine + Orthophosphate <=> Xanthine + alpha-D-Ribose 1-phosphate (R02297, EC 2.4.2.1). Catalysed by purine-nucleoside phosphorylase: deoD.
dGTP <=> dGMP. dGTP + H2O <=> dGMP + Diphosphate (R01855, EC 3.6.1.-). Catalysed by XTP/dITP diphosphohydrolase: FTW_0367.
dGTP <=> Deoxyguanosine. dGTP + H2O <=> Deoxyguanosine + Triphosphate (R01856, EC 3.1.5.1). Catalysed by dGTPase: dgt (FTW_1519).
Deoxyguanosine <=> Guanine. Deoxyguanosine + Orthophosphate <=> Guanine + 2-Deoxy-D-ribose 1-phosphate (R01969, EC 2.4.2.1). Catalysed by purine-nucleoside phosphorylase: deoD.
Dihydrofolate <=> Folate. Dihydrofolate + NAD+ <=> Folate + NADH + H+ (R02235, EC 1.5.1.3). Catalysed by dihydrofolate reductase: folA.
Folate <=> Tetrahydrofolate. Tetrahydrofolate + 2 NAD+ <=> Folate + 2 NADH + 2 H+ (R00937, EC 1.5.1.3). Catalysed by dihydrofolate reductase: folA.
Folinic acid <=> 5,10-Methenyltetrahydrofolate. ATP + Folinic acid + H+ <=> ADP + Orthophosphate + 5,10-Methenyltetrahydrofolate (R02301, EC 6.3.3.2). Catalysed by 5-formyltetrahydrofolate cyclo-ligase: FTW_0726.
Tetrahydrofolate <=> 10-Formyltetrahydrofolate. L-Methionyl-tRNA + 10-Formyltetrahydrofolate <=> Tetrahydrofolate + N-Formylmethionyl-tRNA (R03940, EC 2.1.2.9). Catalysed by methionyl-tRNA formyltransferase: fmt (FTW_0818).
Tetrahydrofolate <=> 5,10-Methenyltetrahydrofolate. 5'-Phosphoribosylglycinamide + 5,10-Methenyltetrahydrofolate + H2O <=> 5'-Phosphoribosyl-N-formylglycinamide + Tetrahydrofolate (R04326, EC 2.1.2.2). Catalysed by phosphoribosylglycinamide formyltransferase 1: purN.
Folate <=> Tetrahydrofolate. Tetrahydrofolate + 2 NADP+ <=> Folate + 2 NADPH + 2 H+ (R00940, EC 1.5.1.3). Catalysed by dihydrofolate reductase: folA.
Dihydrofolate <=> Folate. Dihydrofolate + NADP+ <=> Folate + NADPH + H+ (R02236, EC 1.5.1.3). Catalysed by dihydrofolate reductase: folA.
Thiosulfate <=> Sulfite. Thiosulfate + Cyanide ion <=> Sulfite + Thiocyanate (R01931, EC 2.8.1.1). Catalysed by thiosulfate/3-mercaptopyruvate sulfurtransferase: FTW_1986.
P1,P4-Bis(5'-adenosyl)tetraphosphate <=> ADP. P1,P4-Bis(5'-adenosyl)tetraphosphate + H2O <=> 2 ADP (R00125, EC 3.6.1.41). Catalysed by bis(5'-nucleosyl)-tetraphosphatase (symmetrical): FTW_1600.
Adenosine <=> Adenine. Adenosine + Orthophosphate <=> Adenine + alpha-D-Ribose 1-phosphate (R01561, EC 2.4.2.1). Catalysed by purine-nucleoside phosphorylase: deoD; purine-nucleoside/S-methyl-5'-thioadenosine phosphorylase / adenosine deaminase: FTW_1120.
AMP <=> Adenine. AMP + Diphosphate <=> Adenine + 5-Phospho-alpha-D-ribose 1-diphosphate (R00190, EC 2.4.2.7). Catalysed by adenine phosphoribosyltransferase: apt (FTW_0154).
dATP <=> dADP. dATP + Pyruvate <=> dADP + Phosphoenolpyruvate (R01138, EC 2.7.1.40). Catalysed by pyruvate kinase: pyk.
dADP <=> dAMP. ATP + dAMP <=> ADP + dADP (R01547, EC 2.7.4.3). Catalysed by adenylate kinase: adk.
Deoxyadenosine <=> Adenine. Deoxyadenosine + Orthophosphate <=> Adenine + 2-Deoxy-D-ribose 1-phosphate (R02557, EC 2.4.2.1). Catalysed by purine-nucleoside phosphorylase: deoD.
1-(5'-Phosphoribosyl)-5-amino-4-imidazolecarboxamide <=> 5-Amino-4-imidazolecarboxyamide. 1-(5'-Phosphoribosyl)-5-amino-4-imidazolecarboxamide + Diphosphate <=> 5-Amino-4-imidazolecarboxyamide + 5-Phospho-alpha-D-ribose 1-diphosphate (R04378, EC 2.4.2.7). Catalysed by adenine phosphoribosyltransferase: apt.
Hypoxanthine <=> Adenine. Adenine + H2O <=> Hypoxanthine + Ammonia (R01244, EC 3.5.4.2). Catalysed by adenine deaminase: add (FTW_0833).
Hypoxanthine <=> Deoxyinosine. Deoxyinosine + Orthophosphate <=> Hypoxanthine + 2-Deoxy-D-ribose 1-phosphate (R02748, EC 2.4.2.1). Catalysed by purine-nucleoside phosphorylase: deoD.
IMP <=> Hypoxanthine. IMP + Diphosphate <=> Hypoxanthine + 5-Phospho-alpha-D-ribose 1-diphosphate (R01132, EC 2.4.2.8). Catalysed by hypoxanthine phosphoribosyltransferase: hpt.
Dimethylallyl diphosphate <=> tRNA containing 6-isopentenyladenosine. Dimethylallyl diphosphate + tRNA adenine <=> Diphosphate + tRNA containing 6-isopentenyladenosine (R01122, EC 2.5.1.75). Catalysed by tRNA dimethylallyltransferase: miaA (FTW_1100).
D-Fructose <=> D-Fructose 6-phosphate. ATP + D-Fructose <=> ADP + D-Fructose 6-phosphate (R00760, EC 2.7.1.4). Catalysed by fructokinase: FTW_1497.
D-Fructose 1-phosphate <=> Glycerone phosphate. D-Fructose 1-phosphate <=> Glycerone phosphate + D-Glyceraldehyde (R02568, EC 4.1.2.13). Catalysed by fructose-bisphosphate aldolase, class II: fba.
beta-D-Glucose <=> beta-D-Glucose 6-phosphate. ATP + beta-D-Glucose <=> ADP + beta-D-Glucose 6-phosphate (R01600, EC 2.7.1.2). Catalysed by glucokinase: glk; glucokinase: FTW_0827, FTW_2105.
Cytidine <=> Uridine. Cytidine + H2O <=> Uridine + Ammonia (R01878, EC 3.5.4.5). Catalysed by cytidine deaminase: cdd (FTW_1493).
CMP <=> Cytidine. ATP + Cytidine <=> ADP + CMP (R00513, EC 2.7.1.48). Catalysed by uridine kinase: udk (FTW_1541).
CMP <=> Cytidine. UTP + Cytidine <=> UDP + CMP (R00516). Catalysed by uridine kinase: udk.
CMP <=> Cytidine. GTP + Cytidine <=> GDP + CMP (R00517, EC 2.7.1.48). Catalysed by uridine kinase: udk.
CMP <=> Cytidine. dATP + Cytidine <=> dADP + CMP (R01548). Catalysed by uridine kinase: udk.
CMP <=> Cytidine. dGTP + Cytidine <=> dGDP + CMP (R02091). Catalysed by uridine kinase: udk.
CMP <=> Cytidine. dCTP + Cytidine <=> dCDP + CMP (R02371). Catalysed by uridine kinase: udk.
CMP <=> Cytidine. dUTP + Cytidine <=> dUDP + CMP (R02372). Catalysed by uridine kinase: udk.
CDP <=> CMP. ATP + CMP <=> ADP + CDP (R00512, EC 2.7.4.25). Catalysed by CMP/dCMP kinase: cmk (FTW_0981).
dCTP <=> dUTP. dCTP + H2O <=> dUTP + Ammonia (R02325, EC 3.5.4.13). Catalysed by dCTP deaminase: dcd (FTW_0900).
dUDP <=> dUMP. ATP + dUMP <=> ADP + dUDP (R02098, EC 2.7.4.9). Catalysed by dTMP kinase: tmk.
L-Serine <=> Dehydroalanine. L-Serine <=> Dehydroalanine + H2O (R00590, EC 4.3.1.17). Catalysed by L-serine dehydratase: sdaA.
L-Serine <=> 5,10-Methylenetetrahydromethanopterin. L-Serine + 5,6,7,8-Tetrahydromethanopterin <=> 5,10-Methylenetetrahydromethanopterin + Glycine + H2O (R09099, EC 2.1.2.1). Catalysed by glycine hydroxymethyltransferase: glyA.
Chitobiose <=> N-Acetyl-D-glucosamine. Chitobiose + H2O <=> 2 N-Acetyl-D-glucosamine (R00022, EC 3.2.1.52). Catalysed by beta-N-acetylhexosaminidase: FTW_0821.
Uroporphyrinogen I <=> Coproporphyrinogen I. Uroporphyrinogen I <=> Coproporphyrinogen I + 4 CO2 (R04972, EC 4.1.1.37). Catalysed by uroporphyrinogen decarboxylase: hemE.
Heme <=> Heme O. Heme + H2O + trans,trans-Farnesyl diphosphate <=> Heme O + Diphosphate (R07411, EC 2.5.1.141). Catalysed by heme o synthase: cyoE (FTW_1801).
Hydroxyproline <=> L-1-Pyrroline-3-hydroxy-5-carboxylate. Hydroxyproline + NAD+ <=> L-1-Pyrroline-3-hydroxy-5-carboxylate + NADH + H+ (R03291, EC 1.5.1.2). Catalysed by pyrroline-5-carboxylate reductase: proC.
Hydroxyproline <=> L-1-Pyrroline-3-hydroxy-5-carboxylate. Hydroxyproline + NADP+ <=> L-1-Pyrroline-3-hydroxy-5-carboxylate + NADPH + H+ (R03293, EC 1.5.1.2). Catalysed by pyrroline-5-carboxylate reductase: proC.
alpha-D-Ribose 1-phosphate <=> D-Ribose 5-phosphate (R01057, EC 5.4.2.2, 5.4.2.7). Catalysed by phosphoglucomutase: FTW_1659; phosphopentomutase: deoB (FTW_0198).
UMP <=> Uracil. UMP + Diphosphate <=> Uracil + 5-Phospho-alpha-D-ribose 1-diphosphate (R00966, EC 2.4.2.9). Catalysed by uracil phosphoribosyltransferase: upp (FTW_1524).
UMP <=> Uridine. UTP + Uridine <=> UDP + UMP (R00967). Catalysed by uridine kinase: udk.
UMP <=> Uridine. GTP + Uridine <=> GDP + UMP (R00968, EC 2.7.1.48). Catalysed by uridine kinase: udk.
UMP <=> Uridine. ITP + Uridine <=> IDP + UMP (R00970). Catalysed by uridine kinase: udk.
UMP <=> Uridine. dGTP + Uridine <=> dGDP + UMP (R01880). Catalysed by uridine kinase: udk.
UMP <=> Uridine. dTTP + Uridine <=> dTDP + UMP (R02097). Catalysed by uridine kinase: udk.
UMP <=> Uridine. dCTP + Uridine <=> dCDP + UMP (R02327). Catalysed by uridine kinase: udk.
UMP <=> Uridine. dUTP + Uridine <=> dUDP + UMP (R02332). Catalysed by uridine kinase: udk.
Thiamin diphosphate <=> Thiamin monophosphate. Thiamin diphosphate + H2O <=> Thiamin monophosphate + Orthophosphate (R00615, EC 3.6.1.-). Catalysed by ribosome biogenesis GTPase / thiamine phosphate phosphatase: rsgA.
Thiamin diphosphate <=> Thiamin triphosphate. Thiamin diphosphate + ADP <=> Thiamin triphosphate + AMP (R11319, EC 2.7.4.3). Catalysed by adenylate kinase: adk.
